Gut microbiome atlas model msp_0103: Pyrimidine metabolism
Organism: [Clostridium] innocuum (metagenomic species pangenome msp_0103)
47 reactions.
The model file names no subsystems; reactions are grouped by the subsystem or pathway that their identifiers have in BiGG, VMH, KEGG or MetaCyc, so a group may be only a fragment of its pathway.

- ATP + 2'-Deoxy-5-hydroxymethylcytidine-5'-diphosphate ⇌ ADP + 2'-Deoxy-5-hydroxymethylcytidine-5'-triphosphate in the cytosol. rxn00107 (EC 2.7.4.6), no gene assigned.
- ATP + UDP ⇌ ADP + UTP in the cytosol. ATP:nucleoside-diphosphate phosphatransferase (EC 2.7.4.6), no gene assigned.
- UTP + Cytidine → UDP + CMP in the cytosol. UTP:cytidine 5'-phosphotransferase (EC 2.7.1.48), no gene assigned.
- ATP + NH3 + UTP ⇌ ADP + Phosphate + CTP + 2 H+ in the cytosol. UTP:ammonia ligase(ADP-forming) (EC 6.3.4.2), no gene assigned.
- ATP + CDP ⇌ ADP + CTP in the cytosol. ATP:nucleoside-diphosphate phosphatransferase (EC 2.7.4.6), no gene assigned.
- H2O + ATP + L-Glutamine + UTP → ADP + Phosphate + L-Glutamate + CTP + 2 H+ in the cytosol. UTP:ammonia ligase(ADP-forming) (EC 6.3.4.2), no gene assigned.
- UTP + Uridine → UDP + UMP in the cytosol. UTP:uridine 5'-phosphotransferase (EC 2.7.1.48), no gene assigned.
- ATP + UMP ⇌ ADP + UDP in the cytosol. ATP:nucleoside-phosphate phosphotransferase (EC 2.7.4.4, 2.7.4.14, 2.7.4.22, 2.7.4.-), no gene assigned.
- H2O + UMP → Phosphate + H+ + Uridine in the cytosol. Uridine 5'-monophosphate phosphohydrolase (EC 3.1.3.5, 3.1.3.5), no gene assigned.
- ATP + Uridine → ADP + UMP in the cytosol. ATP:uridine 5'-phosphotransferase (EC 2.7.1.48), no gene assigned.
- H+ + Orotidylic acid ⇌ CO2 + UMP in the cytosol. Orotidine-5'-phosphate carboxy-lyase (EC 4.1.1.23), no gene assigned.
- GTP + Uridine → GDP + UMP in the cytosol. GTP:uridine 5'-phosphotransferase (EC 2.7.1.48), no gene assigned.
- ITP + Uridine → IDP + UMP in the cytosol. ITP:uridine 5'-phosphotransferase (EC 2.7.1.48), no gene assigned.
- Phosphate + H+ + Uridine ⇌ Uracil + Ribose 1-phosphate in the cytosol. Uridine:orthophosphate ribosyltransferase (EC 2.4.2.2, 2.4.2.3), no gene assigned.
- Uracil + PRPP → PPi + UMP in the cytosol. UMP:pyrophosphate phosphoribosyltransferase (EC 2.4.2.9), no gene assigned.
- Uracil + ribose-5-phosphate → H2O + Pseudouridine 5'-phosphate in the cytosol. Uracil hydro-lyase (adding D-ribose 5-phosphate) (EC 4.2.1.70), no gene assigned.
- Phosphate + H+ + Deoxyuridine ⇌ Uracil + deoxyribose-1-phosphate in the cytosol. deoxyuridine:orthophosphate 2-deoxy-D-ribosyltransferase (EC 2.4.2.1, 2.4.2.4, 2.4.2.23, 2.4.2.2), no gene assigned.
- Phosphate + H+ + Thymidine ⇌ Thymine + deoxyribose-1-phosphate in the cytosol. Thymidine:orthophosphate deoxyribosyltransferase (EC 2.4.2.4), no gene assigned.
- Phosphate + H+ + Cytidine ⇌ Cytosine + Ribose 1-phosphate in the cytosol. Cytidine:orthophosphate alpha-D-ribosyltransferase (EC 2.4.2.2), no gene assigned.
- dGTP + Uridine → UMP + dGDP in the cytosol. dGTP:uridine 5'-phosphotransferase (EC 2.7.1.48), no gene assigned.
- Uridine + dUTP → UMP + dUDP in the cytosol. dUTP:uridine 5'-phosphotransferase (EC 2.7.1.48), no gene assigned.
- ATP + dUMP ⇌ ADP + dUDP in the cytosol. ATP:dTMP phosphotransferase (EC 2.7.4.4, 2.7.4.9), no gene assigned.
- ATP + dUDP ⇌ ADP + dUTP in the cytosol. ATP:nucleoside-diphosphate phosphatransferase (EC 2.7.4.6), no gene assigned.
- H2O + dUTP → PPi + dUMP in the cytosol. dUTP nucleotidohydrolase (EC 3.6.1.19, 3.6.1.23), no gene assigned.
- H2O + dUMP → Phosphate + H+ + Deoxyuridine in the cytosol. 5'-nucleotidase (dUMP) (EC 3.1.3.5, 3.1.3.5), no gene assigned.
- ATP + Deoxyuridine → ADP + dUMP in the cytosol. ATP:deoxyuridine 5'-phosphotransferase (EC 2.7.1.21), no gene assigned.
- dUTP + Cytidine → CMP + dUDP in the cytosol. dUTP:cytidine 5'-phosphotransferase (EC 2.7.1.48), no gene assigned.
- UTP + trdrd → H2O + dUTP + trdox in the cytosol. Ribonucleotide reductase: UTP (EC 1.17.4.2), no gene assigned.
- H2O + CMP → Phosphate + H+ + Cytidine in the cytosol. Cytidine-5'-monophosphate phosphohydrolase (EC 3.1.3.5, 3.1.3.5), no gene assigned.
- ATP + Cytidine → ADP + CMP in the cytosol. ATP:cytidine 5'-phosphotransferase (EC 2.7.1.48), no gene assigned.
- GTP + Cytidine → GDP + CMP in the cytosol. GTP:cytidine 5'-phosphotransferase (EC 2.7.1.48), no gene assigned.
- ITP + Cytidine → CMP + IDP in the cytosol. ITP:cytidine 5'-phosphotransferase (EC 2.7.1.48), no gene assigned.
- H2O + H+ + Cytidine → NH3 + Uridine in the cytosol. Cytidine aminohydrolase (EC 3.5.4.5), no gene assigned.
- dGTP + Cytidine → CMP + dGDP in the cytosol. dGTP:cytidine 5'-phosphotransferase (EC 2.7.1.48), no gene assigned.
- ATP + CMP ⇌ ADP + CDP in the cytosol. ATP:CMP phosphotransferase (EC 2.7.4.14), no gene assigned.
- H2O + 2 ATP + L-Glutamine + H2CO3 → 2 ADP + Phosphate + L-Glutamate + H+ + Carbamoylphosphate in the cytosol. Carbon-dioxide:L-glutamine amido-ligase (ADP-forming, (EC 6.3.5.5), no gene assigned.
- L-Aspartate + Carbamoylphosphate → Phosphate + 2 H+ + N-Carbamoyl-L-aspartate in the cytosol. Carbamoyl-phosphate:L-aspartate carbamoyltransferase (EC 2.1.3.2), no gene assigned.
- H2O + S-Dihydroorotate ⇌ H+ + N-Carbamoyl-L-aspartate in the cytosol. (S)-Dihydroorotate amidohydrolase (EC 3.5.2.3), no gene assigned.
- H2O + UppppU → UTP + UMP in the cytosol. P1,P4-Bis(5'-nucleosyl)-tetraphosphate nucleotidohydrolase (EC 3.6.1.17), no gene assigned.
- NADH + H+ + Orotate → NAD + S-Dihydroorotate in the cytosol. (S)-Dihydroorotate:(acceptor) oxidoreductase (EC 1.3.1.14, 1.3.99.11, 1.3.3.2), no gene assigned.
- PRPP + Orotate → PPi + Orotidylic acid in the cytosol. Orotidine-5'-phosphate:pyrophosphate phosphoribosyltransferase (EC 2.4.2.10), no gene assigned.
- ATP + dTMP ⇌ ADP + dTDP in the cytosol. ATP:dTMP phosphotransferase (EC 2.7.4.12, 2.7.4.9), no gene assigned.
- H2O + Hydrouracil → H+ + 3-Ureidopropanoate in the cytosol. 5,6-Dihydrouracil amidohydrolase (EC 3.5.2.2), no gene assigned.
- H2O + H+ + Deoxycytidine → NH3 + Deoxyuridine in the cytosol. Deoxycytidine aminohydrolase (EC 3.5.4.14, 3.5.4.5), no gene assigned.
- H2O + Dihydrothymine → H+ + 3-Ureidoisobutyrate in the cytosol. 5,6-Dihydrothymine amidohydrolase (EC 3.5.2.2), no gene assigned.
- NADP + trdrd → NADPH + H+ + trdox in the cytosol. TRDR (EC 1.6.4.5, 1.8.1.9), no gene assigned.
- UDP + trdrd → H2O + dUDP + trdox in the cytosol. 2'-Deoxyuridine 5'-diphosphate:oxidized-thioredoxin (EC 1.17.4.1), no gene assigned.